SRR9205709.asm1 (Gibbons-Lab/2021_microbiome_course_data): Alginate biosynthesis
Organism: an organism or community that the file does not name
4 reactions and 2 genes.
The model file names no subsystems; reactions are grouped by the subsystem or pathway that their identifiers have in BiGG, VMH, KEGG or MetaCyc, so a group may be only a fragment of its pathway.

1. GDP mannose 6 dehydrogenase
   GDP-D-mannose + H2O + 2 NAD+ → GDP D mannuronate + 3 H+ + 2 NADH  (cytosol)
   Genes: k141_103_121

2. Prealginate biosynthesis from KT2440
   5 GDP D mannuronate [cytosol] + H2O [cytosol] → 5 GDP [cytosol] + 5 H+ [periplasm] + Prealginate KT2440 beta 1 4 linked copolymers of beta D mannuronic acid 5 units [periplasm]

3. O Acetylation of Alginate  5 units   acetyl coa dependent
   5 Acetyl-CoA [cytosol] + Prealginate KT2440 beta 1 4 linked copolymers of beta D mannuronic acid 5 units [periplasm] → Alginate 5 units of D mannuronate completelly acetylated [periplasm] + 5 CoA [cytosol]
   Genes: k141_18_78

4. Alginate secretion  AlgE dependent
   Alginate 5 units of D mannuronate completelly acetylated [periplasm] → Alginate 5 units of D mannuronate completelly acetylated [extracellular space]